One subsystem of Model Exported from COBRA Toolbox (emilpaulitz/PCM), a genome-scale metabolic model of an organism or community that the file does not name: 42 reactions and 24 genes.

reaction | equation | compartment | EC | gene rule | PMID
A-CoA carboxylase | Adenosine 5-triphosphate + [FA0705] CoA 2:0 [Acetyl coenzyme A] + Bicarbonate → Adenosine 5-diphosphate + Orthophosphate + H+, proton + [FA0705] CoA 3:1;O2 [Malonyl-Coenzyme A] | chloroplast | 6.4.1.2 | (AtCg00500 and ATShahdara_2G36150 and ATShahdara_5G23250 and ATShahdara_5G35680) or (AtCg00500 and ATShahdara_2G36150 and ATShahdara_5G24100 and ATShahdara_5G35680) | -
enoyl-(acyl carrier protein) reductase | NADH + H+, proton + [FA0706] 4:1(2E)-acp [But-2-enoyl-(acyl-carrier-protein)] → NAD+ + [FA0706] 4:0-acp [Butyryl-(acyl-carrier-protein)] | chloroplast | 1.3.1.9 | ATShahdara_2G13590 | -
ketoacyl-(ACP) synthase I | H+, proton + Malonyl-acyl-carrier-protein + [FA0706] 4:0-acp [Butyryl-(acyl-carrier-protein)] → CO2, carbon dioxide + holo-[acyl-carrier-protein] + [FA0706] 6:1;O-acp [3-Oxohexanoyl-(acyl-carrier-protein)] | chloroplast | 2.3.1.41 | ATShahdara_5G45390 | 21081696
malonyl-CoA:[acyl-carrier-protein] S-malonyltransferase | [FA0705] CoA 3:1;O2 [Malonyl-Coenzyme A] + holo-[acyl-carrier-protein] ⇌ CoA + Malonyl-acyl-carrier-protein | chloroplast | 2.3.1.39, 2.3.1.85, 2.3.1.86, 2.3.1.- | ATShahdara_2G28590 | -
ketoacyl-(ACP) synthase I | H+, proton + Malonyl-acyl-carrier-protein + [FA0706] 6:0-acp [Hexanoyl-(acyl-carrier-protein)] → CO2, carbon dioxide + holo-[acyl-carrier-protein] + [FA0706] 8:1;O-acp [3-Oxooctanoyl-(acyl-carrier-protein)] | chloroplast | 2.3.1.41 | ATShahdara_5G45390 | 21081696
decanoyl-[acyl-carrier protein] hydrolase | H2O, water + [FA0706] 10:0-acp [Decanoyl-(acyl-carrier-protein)] ⇌ H+, proton + holo-[acyl-carrier-protein] + Decanoic acid | chloroplast | 3.1.2.21 | Q39473 | -
enoyl-(acyl carrier protein) reductase | NADH + H+, proton + [FA0706] 6:1(2E)-acp [trans-Hex-2-enoyl-(acyl-carrier-protein)] → NAD+ + [FA0706] 6:0-acp [Hexanoyl-(acyl-carrier-protein)] | chloroplast | 1.3.1.9 | ATShahdara_2G13590 | -
enoyl-(acyl carrier protein) reductase | NADH + H+, proton + [FA0706] 8:1(2E)-acp [trans-Oct-2-enoyl-(acyl-carrier-protein)] → NAD+ + [FA0706] 8:0-acp [Octanoyl-(acyl-carrier-protein)] | chloroplast | 1.3.1.9 | ATShahdara_2G13590 | -
ketoacyl-(ACP) synthase I | H+, proton + Malonyl-acyl-carrier-protein + [FA0706] 8:0-acp [Octanoyl-(acyl-carrier-protein)] → CO2, carbon dioxide + holo-[acyl-carrier-protein] + [FA0706] 10:1;O-acp [3-Oxodecanoyl-(acyl-carrier-protein)] | chloroplast | 2.3.1.41 | ATShahdara_5G45390 | 21081696
dodecanoyl-[acyl-carrier-protein] hydrolase | H2O, water + [FA0706] 12:0-acp [Lauroyl-(acyl-carrier-protein)] ⇌ H+, proton + holo-[acyl-carrier-protein] + Dodecanoic acid | chloroplast | 3.1.2.21 | At3g25110 or At4g13050 | -
enoyl-(acyl carrier protein) reductase | NADH + H+, proton + [FA0706] 10:1(2E)-acp [10:1(2E)-acp [trans-Dec-2-enoyl-(acyl-carrier-protein)]] → NAD+ + [FA0706] 10:0-acp [Decanoyl-(acyl-carrier-protein)] | chloroplast | 1.3.1.9 | ATShahdara_2G13590 | -
ketoacyl-(ACP) synthase I | H+, proton + Malonyl-acyl-carrier-protein + [FA0706] 10:0-acp [Decanoyl-(acyl-carrier-protein)] → CO2, carbon dioxide + holo-[acyl-carrier-protein] + [FA0706] 12:1;O-acp [3-Oxododecanoyl-(acyl-carrier-protein)] | chloroplast | 2.3.1.41 | ATShahdara_5G45390 | 21081696
octanoyl-[acyl-carrier protein] hydrolase | H2O, water + [FA0706] 8:0-acp [Octanoyl-(acyl-carrier-protein)] ⇌ holo-[acyl-carrier-protein] + Octanoic acid | chloroplast | 3.1.2.21 | Q39473 | -
3-oxoacyl-(acyl-carrier-protein) reductase | NADPH + H+, proton + [FA0706] 12:1;O-acp [3-Oxododecanoyl-(acyl-carrier-protein)] → NADP+ + [FA0706] 12:0;O-acp [(R)-3-Hydroxydodecanoyl-(acyl-carrier-protein)] | chloroplast | 1.1.1.100 | ATShahdara_1G32610 | -
3-hydroxyacyl-(acyl-carrier-protein) dehydratase | [FA0706] 12:0;O-acp [(R)-3-Hydroxydodecanoyl-(acyl-carrier-protein)] → H2O, water + [FA0706] 12:1(2E)-acp [trans-Dodec-2-enoyl-(acyl-carrier-protein)] | chloroplast | 4.2.1.59 | ATShahdara_2G21430 or ATShahdara_5G18480 | 19101548
acyl-ACP Thioesterase | H2O, water + [FA0706] 16:0-acp [Hexadecanoyl-[acyl-carrier-protein]] → H+, proton + holo-[acyl-carrier-protein] + [FA0101] FA 16:0 | chloroplast | 3.1.2.14 | ATShahdara_1G17250 or ATShahdara_3G34290 | 12061798
enoyl-(acyl carrier protein) reductase | NADH + H+, proton + [FA0706] 12:1(2E)-acp [trans-Dodec-2-enoyl-(acyl-carrier-protein)] → NAD+ + [FA0706] 12:0-acp [Lauroyl-(acyl-carrier-protein)] | chloroplast | 1.3.1.9 | ATShahdara_2G13590 | -
ketoacyl-(ACP) synthase I | H+, proton + Malonyl-acyl-carrier-protein + [FA0706] 12:0-acp [Lauroyl-(acyl-carrier-protein)] → CO2, carbon dioxide + holo-[acyl-carrier-protein] + [FA0706] 14:1;O-acp [3-Oxotetradecanoyl-(acyl-carrier-protein)] | chloroplast | 2.3.1.41 | ATShahdara_5G45390 | 21081696
3-oxoacyl-(acyl-carrier-protein) reductase | NADPH + H+, proton + [FA0706] 14:1;O-acp [3-Oxotetradecanoyl-(acyl-carrier-protein)] → NADP+ + [FA0706] 14:0;O-acp [(3R)-3-Hydroxytetradecanoyl-(acyl-carrier-protein)] | chloroplast | 1.1.1.100 | ATShahdara_1G32610 | -
3-hydroxyacyl-(acyl-carrier-protein) dehydratase | [FA0706] 14:0;O-acp [(3R)-3-Hydroxytetradecanoyl-(acyl-carrier-protein)] → H2O, water + [FA0706] 14:1(2E)-acp [trans-Tetradec-2-enoyl-(acyl-carrier-protein)] | chloroplast | 4.2.1.59 | ATShahdara_2G21430 or ATShahdara_5G18480 | 19101548
acyl-ACP Thioesterase | H2O, water + [FA0706] 18:0-acp [Stearoyl-(acyl-carrier-protein)] → H+, proton + holo-[acyl-carrier-protein] + [FA0101] FA 18:0 | chloroplast | 3.1.2.14 | ATShahdara_1G17250 or ATShahdara_3G34290 | 12061798
enoyl-(acyl carrier protein) reductase | NADH + H+, proton + [FA0706] 14:1(2E)-acp [trans-Tetradec-2-enoyl-(acyl-carrier-protein)] → NAD+ + [FA0706] 14:0-acp [Tetradecanoyl-(acyl-carrier-protein)] | chloroplast | 1.3.1.9 | ATShahdara_2G13590 | -
ketoacyl-(ACP) synthase I | H+, proton + Malonyl-acyl-carrier-protein + [FA0706] 14:0-acp [Tetradecanoyl-(acyl-carrier-protein)] → CO2, carbon dioxide + holo-[acyl-carrier-protein] + [FA0706] 16:1;O-acp [3-Oxohexadecanoyl-(acyl-carrier-protein)] | chloroplast | 2.3.1.41 | ATShahdara_5G45390 | 21081696
3-oxoacyl-(acyl-carrier-protein) reductase | NADPH + H+, proton + [FA0706] 16:1;O-acp [3-Oxohexadecanoyl-(acyl-carrier-protein)] → NADP+ + [FA0706] 16:0;O-acp [(3R)-3-Hydroxypalmitoyl-(acyl-carrier-protein)] | chloroplast | 1.1.1.100 | ATShahdara_1G32610 | -
3-hydroxyacyl-(acyl-carrier-protein) dehydratase | [FA0706] 16:0;O-acp [(3R)-3-Hydroxypalmitoyl-(acyl-carrier-protein)] → H2O, water + [FA0706] 16:1(2E)-acp [trans-Hexadec-2-enoyl-(acyl-carrier-protein)] | chloroplast | 4.2.1.59 | ATShahdara_2G21430 or ATShahdara_5G18480 | 19101548
acyl-ACP Thioesterase | H2O, water + [FA0706] 18:1(9Z)-acp [Oleoyl-(acyl-carrier-protein)] → H+, proton + holo-[acyl-carrier-protein] + [FA0101] FA 18:1(9Z) | chloroplast | 3.1.2.14 | ATShahdara_1G17250 or ATShahdara_3G34290 | 12061798
enoyl-(acyl carrier protein) reductase | NADH + H+, proton + [FA0706] 16:1(2E)-acp [trans-Hexadec-2-enoyl-(acyl-carrier-protein)] → NAD+ + [FA0706] 16:0-acp [Hexadecanoyl-[acyl-carrier-protein]] | chloroplast | 1.3.1.9 | ATShahdara_2G13590 | -
ketoacyl-(ACP) synthase II | H+, proton + Malonyl-acyl-carrier-protein + [FA0706] 16:0-acp [Hexadecanoyl-[acyl-carrier-protein]] → CO2, carbon dioxide + holo-[acyl-carrier-protein] + [FA0706] 18:1;O-acp [3-Oxostearoyl-(acyl-carrier-protein)] | chloroplast | 2.3.1.179 | - | -
3-oxoacyl-(acyl-carrier-protein) reductase | NADPH + H+, proton + [FA0706] 18:1;O-acp [3-Oxostearoyl-(acyl-carrier-protein)] → NADP+ + [FA0706] 18:0;O-acp [(R)-3-Hydroxyoctadecanoyl-(acyl-carrier-protein)] | chloroplast | 1.1.1.100 | ATShahdara_1G32610 | -
3-hydroxyacyl-(acyl-carrier-protein) dehydratase | [FA0706] 18:0;O-acp [(R)-3-Hydroxyoctadecanoyl-(acyl-carrier-protein)] → H2O, water + [FA0706] 18:1(2E)-acp [trans-Octadec-2-enoyl-(acyl-carrier-protein)] | chloroplast | 4.2.1.59 | ATShahdara_2G21430 or ATShahdara_5G18480 | 19101548
tetradecanoyl-[acyl-carrier protein] hydrolase | H2O, water + [FA0706] 14:0-acp [Tetradecanoyl-(acyl-carrier-protein)] → holo-[acyl-carrier-protein] + Tetradecanoic acid | chloroplast | 3.1.2.14 | At3g25110 or At4g13050 | -
enoyl-(acyl carrier protein) reductase | NADH + H+, proton + [FA0706] 18:1(2E)-acp [trans-Octadec-2-enoyl-(acyl-carrier-protein)] → NAD+ + [FA0706] 18:0-acp [Stearoyl-(acyl-carrier-protein)] | chloroplast | 1.3.1.9 | ATShahdara_2G13590 | -
stearoyl-(acyl-carrier-protein) 9-desaturase | O2, oxygen + 2 H+, proton + 2 Reduced ferredoxin + [FA0706] 18:0-acp [Stearoyl-(acyl-carrier-protein)] → 2 H2O, water + 2 Oxidized ferredoxin + [FA0706] 18:1(9Z)-acp [Oleoyl-(acyl-carrier-protein)] | chloroplast | 1.14.19.2 | ATShahdara_1G42390 or ATShahdara_2G41740 or ATShahdara_3G11680 or ATShahdara_3G11690 or ATShahdara_3G11700 or ATShahdara_5G23950 or ATShahdara_5G23960 | 17072561
3-oxoacyl-(acyl-carrier-protein) reductase | NADPH + H+, proton + [FA0706] 4:0-acp [Acetoacetyl-(acyl-carrier-protein)] → NADP+ + [FA0706] 4:0;3OH-acp [(3R)-3-Hydroxybutanoyl-(acyl-carrier-protein)] | chloroplast | 1.1.1.100 | ATShahdara_1G32610 | -
3-hydroxyacyl-(acyl-carrier-protein) dehydratase | [FA0706] 4:0;3OH-acp [(3R)-3-Hydroxybutanoyl-(acyl-carrier-protein)] → H2O, water + [FA0706] 4:1(2E)-acp [But-2-enoyl-(acyl-carrier-protein)] | chloroplast | 4.2.1.59 | ATShahdara_2G21430 or ATShahdara_5G18480 | 19101548
3-oxoacyl-(acyl-carrier-protein) reductase | NADPH + H+, proton + [FA0706] 6:1;O-acp [3-Oxohexanoyl-(acyl-carrier-protein)] → NADP+ + [FA0706] 6:0;O-acp [(R)-3-Hydroxyhexanoyl-(acyl-carrier-protein)] | chloroplast | 1.1.1.100 | ATShahdara_1G32610 | -
3-hydroxyacyl-(acyl-carrier-protein) dehydratase | [FA0706] 6:0;O-acp [(R)-3-Hydroxyhexanoyl-(acyl-carrier-protein)] → H2O, water + [FA0706] 6:1(2E)-acp [trans-Hex-2-enoyl-(acyl-carrier-protein)] | chloroplast | 4.2.1.59 | ATShahdara_2G21430 or ATShahdara_5G18480 | 19101548
3-oxoacyl-(acyl-carrier-protein) reductase | NADPH + H+, proton + [FA0706] 8:1;O-acp [3-Oxooctanoyl-(acyl-carrier-protein)] → NADP+ + [FA0706] 8:1;O-acp [(3R)-3-Hydroxyoctanoyl-(acyl-carrier-protein)] | chloroplast | 1.1.1.100 | ATShahdara_1G32610 | -
3-hydroxyacyl-(acyl-carrier-protein) dehydratase | [FA0706] 8:1;O-acp [(3R)-3-Hydroxyoctanoyl-(acyl-carrier-protein)] → H2O, water + [FA0706] 8:1(2E)-acp [trans-Oct-2-enoyl-(acyl-carrier-protein)] | chloroplast | 4.2.1.59 | ATShahdara_2G21430 or ATShahdara_5G18480 | 19101548
3-oxoacyl-(acyl-carrier-protein) reductase | NADPH + H+, proton + [FA0706] 10:1;O-acp [3-Oxodecanoyl-(acyl-carrier-protein)] → NADP+ + [FA0706] 10:0;O-acp [(R)-3-Hydroxydecanoyl-(acyl-carrier-protein)] | chloroplast | 1.1.1.100 | ATShahdara_1G32610 | -
3-hydroxyacyl-(acyl-carrier-protein) dehydratase | [FA0706] 10:0;O-acp [(R)-3-Hydroxydecanoyl-(acyl-carrier-protein)] → H2O, water + [FA0706] 10:1(2E)-acp [10:1(2E)-acp [trans-Dec-2-enoyl-(acyl-carrier-protein)]] | chloroplast | 4.2.1.59 | ATShahdara_2G21430 or ATShahdara_5G18480 | 19101548
ketoacyl-(ACP) synthase III | [FA0705] CoA 2:0 [Acetyl coenzyme A] + H+, proton + Malonyl-acyl-carrier-protein → CoA + CO2, carbon dioxide + [FA0706] 4:0-acp [Acetoacetyl-(acyl-carrier-protein)] | chloroplast | 2.3.1.180 | ATShahdara_1G55520 | 20547590

Genes: ATShahdara_2G28590, AtCg00500, ATShahdara_2G36150, ATShahdara_5G23250, ATShahdara_5G35680, ATShahdara_5G24100, ATShahdara_2G13590, ATShahdara_1G17250, ATShahdara_3G34290, ATShahdara_2G21430, ATShahdara_5G18480, ATShahdara_1G32610, ATShahdara_5G45390, ATShahdara_1G55520, ATShahdara_1G42390, ATShahdara_2G41740, ATShahdara_3G11680, ATShahdara_3G11690, ATShahdara_3G11700, ATShahdara_5G23950, ATShahdara_5G23960, Q39473, At3g25110, At4g13050

Subsystem: fatty acid synthesis